A KEGG organism pathway
Organism: Cornus florida (flowering dogwood) (Eukaryotes > Plants > Eudicots > Dogwood family)
Genes are placed on KEGG's reference pathway by orthology. The organism may not use every step.
Only part of this genome's gene assignments is listed here. (part 2 of 2)

Further reactions:
- L-Tyrosine <=> 3-(4-Hydroxyphenyl)pyruvate. L-Tyrosine + 2-Oxoglutarate <=> 3-(4-Hydroxyphenyl)pyruvate + L-Glutamate (R00734, EC 2.6.1.1, 2.6.1.9). Catalysed by aspartate aminotransferase, chloroplastic: 132285522; histidinol-phosphate aminotransferase: 132304301; aspartate aminotransferase, mitochondrial: 132308969.
- L-Tyrosine <=> Tyramine. L-Tyrosine <=> Tyramine + CO2 (R00736, EC 4.1.1.28). Catalysed by aromatic-L-amino-acid/L-tryptophan decarboxylase: 132306697.
- Caffeyl alcohol <=> Coniferyl alcohol. Caffeyl alcohol + S-Adenosyl-L-methionine <=> Coniferyl alcohol + S-Adenosyl-L-homocysteine (R06575, EC 2.1.1.68). Catalysed by caffeic acid 3-O-methyltransferase / acetylserotonin O-methyltransferase / flavone 3'-O-methyltransferase: 132282783.
- Coniferyl alcohol <=> Guaiacyl lignin (R02596, EC 1.11.1.7). Catalysed by peroxiredoxin 6: 132273392.
- Coniferyl alcohol <=> 5-Hydroxyconiferyl alcohol. Coniferyl alcohol + NADPH + H+ + Oxygen <=> 5-Hydroxyconiferyl alcohol + NADP+ + H2O (R06573, EC 1.14.13.-). Catalysed by ferulate-5-hydroxylase: 132266627.
- Caffeic aldehyde <=> Coniferyl aldehyde. Caffeic aldehyde + S-Adenosyl-L-methionine <=> Coniferyl aldehyde + S-Adenosyl-L-homocysteine (R06574, EC 2.1.1.68). Catalysed by caffeic acid 3-O-methyltransferase / acetylserotonin O-methyltransferase / flavone 3'-O-methyltransferase: 132282783.
- Coniferyl aldehyde <=> Ferulate. Coniferyl aldehyde + H2O + NAD+ <=> Ferulate + NADH + H+ (R05700, EC 1.2.1.68). Catalysed by coniferyl-aldehyde dehydrogenase: 132277212.
- Coniferyl aldehyde <=> Ferulate. Coniferyl aldehyde + H2O + NADP+ <=> Ferulate + NADPH + H+ (R05701, EC 1.2.1.68). Catalysed by coniferyl-aldehyde dehydrogenase: 132277212.
- 4-Coumaryl alcohol <=> p-Hydroxyphenyl lignin (R04007, EC 1.11.1.7). Catalysed by peroxiredoxin 6: 132273392.
- 5-O-Caffeoylshikimic acid <=> Caffeate. 5-O-Caffeoylshikimic acid + H2O <=> Caffeate + Shikimate (R10701, EC 3.1.1.-). Catalysed by caffeoylshikimate esterase: 132284512.
- Sinapoyl aldehyde <=> Sinapate. Sinapoyl aldehyde + NAD+ + H2O <=> Sinapate + NADH + H+ (R07441, EC 1.2.1.68). Catalysed by coniferyl-aldehyde dehydrogenase: 132277212.
- Sinapoyl aldehyde <=> Sinapate. Sinapoyl aldehyde + NADP+ + H2O <=> Sinapate + NADPH + H+ (R07442, EC 1.2.1.68). Catalysed by coniferyl-aldehyde dehydrogenase: 132277212.
- Geranylgeranyl diphosphate <=> Phytyl diphosphate. Geranylgeranyl diphosphate + 3 H+ + 3 NADPH <=> Phytyl diphosphate + 3 NADP+ (R02063, EC 1.3.1.83). Catalysed by geranylgeranyl diphosphate/geranylgeranyl-bacteriochlorophyllide a reductase: 132286951.
- Geranylgeranyl diphosphate <=> all-trans-Nonaprenyl diphosphate. Geranylgeranyl diphosphate + 5 Isopentenyl diphosphate <=> all-trans-Nonaprenyl diphosphate + 5 Diphosphate (R09251, EC 2.5.1.85). Catalysed by all-trans-nonaprenyl-diphosphate synthase: 132307590.
- all-trans-Neurosporene <=> beta-Zeacarotene (R04801, EC 5.5.1.19). Catalysed by lycopene beta-cyclase: 132313548.
- L-Glutamate <=> 2-Oxoglutarate. 2 L-Glutamate + NAD+ <=> L-Glutamine + 2-Oxoglutarate + NADH + H+ (R00093, EC 1.4.1.14). Catalysed by glutamate synthase (NADH): 132271627.
- 2-Oxoglutarate <=> Succinyl-CoA. 2-Oxoglutarate + CoA + NAD+ <=> Succinyl-CoA + CO2 + NADH + H+ (R08549, EC 1.2.1.105). Catalysed by 2-oxoglutarate dehydrogenase E2 component (dihydrolipoamide succinyltransferase): 132267226, 132308386.
- L-Glutamate <=> L-Glutamyl 5-phosphate. ATP + L-Glutamate <=> ADP + L-Glutamyl 5-phosphate (R00239, EC 2.7.2.11). Catalysed by delta-1-pyrroline-5-carboxylate synthetase: 132270890.
- Protoporphyrin <=> Magnesium protoporphyrin. ATP + Protoporphyrin + Magnesium cation + H2O <=> ADP + Orthophosphate + Magnesium protoporphyrin + 2 H+ (R03877, EC 6.6.1.1). Catalysed by magnesium chelatase subunit H: 132313590; magnesium chelatase subunit D: 132311466.
- Magnesium protoporphyrin monomethyl ester <=> 13(1)-Hydroxy-magnesium-protoporphyrin IX 13-monomethyl ester. Magnesium protoporphyrin monomethyl ester + NADPH + H+ + Oxygen <=> 13(1)-Hydroxy-magnesium-protoporphyrin IX 13-monomethyl ester + NADP+ + H2O (R06265, EC 1.14.13.81). Catalysed by magnesium-protoporphyrin IX monomethyl ester (oxidative) cyclase: 132313485.
- 13(1)-Hydroxy-magnesium-protoporphyrin IX 13-monomethyl ester <=> 13(1)-Oxo-magnesium-protoporphyrin IX 13-monomethyl ester. 13(1)-Hydroxy-magnesium-protoporphyrin IX 13-monomethyl ester + NADPH + H+ + Oxygen <=> 13(1)-Oxo-magnesium-protoporphyrin IX 13-monomethyl ester + NADP+ + 2 H2O (R06266, EC 1.14.13.81). Catalysed by magnesium-protoporphyrin IX monomethyl ester (oxidative) cyclase: 132313485.
- 13(1)-Oxo-magnesium-protoporphyrin IX 13-monomethyl ester <=> Divinylprotochlorophyllide. 13(1)-Oxo-magnesium-protoporphyrin IX 13-monomethyl ester + NADPH + H+ + Oxygen <=> Divinylprotochlorophyllide + NADP+ + 2 H2O (R06267, EC 1.14.13.81). Catalysed by magnesium-protoporphyrin IX monomethyl ester (oxidative) cyclase: 132313485.
- 3-Phospho-D-glycerate <=> 3-Phosphonooxypyruvate. 3-Phospho-D-glycerate + NAD+ <=> 3-Phosphonooxypyruvate + NADH + H+ (R01513, EC 1.1.1.95). Catalysed by D-3-phosphoglycerate dehydrogenase / 2-oxoglutarate reductase: 132300030.
- L-Serine <=> Pyruvate. L-Serine <=> Pyruvate + Ammonia (R00220, EC 4.3.1.19). Catalysed by threonine dehydratase: 132312965.
- L-Serine <=> O-Phospho-L-serine. O-Phospho-L-serine + H2O <=> L-Serine + Orthophosphate (R00582, EC 3.1.3.3). Catalysed by phosphoserine phosphatase: 132284143.
- O-Phospho-L-serine <=> 3-Phosphonooxypyruvate. O-Phospho-L-serine + 2-Oxoglutarate <=> 3-Phosphonooxypyruvate + L-Glutamate (R04173, EC 2.6.1.52). Catalysed by phosphoserine aminotransferase: 132281629.
- L-Cystathionine <=> L-Homocysteine. L-Cystathionine + H2O <=> L-Homocysteine + Ammonia + Pyruvate (R01286, EC 4.4.1.13). Catalysed by cysteine-S-conjugate beta-lyase: 132313539.
- 2-Phospho-D-glycerate <=> 3-Phospho-D-glycerate (R01518, EC 5.4.2.11). Catalysed by 2,3-bisphosphoglycerate-dependent phosphoglycerate mutase: 132274202.
- Ammonia <=> L-Glutamine. L-Glutamine + H2O <=> L-Glutamate + Ammonia (R00256, EC 6.3.5.5). Catalysed by carbamoyl-phosphate synthase large subunit: 132306999; carbamoyl-phosphate synthase small subunit: 132282781.
- Links sn-Glycerol 3-phosphate and Glycerol. sn-Glycerol 3-phosphate + H2O <=> Glycerol + Orthophosphate (R00841, EC 3.1.3.21). Catalysed by (DL)-glycerol-3-phosphatase: 132278499.
- ADP <=> ATP. ATP + H2O <=> ADP + Orthophosphate (R00086, EC 3.6.1.15). Catalysed by nucleoside-triphosphatase: 132283881.
- Phosphatidylethanolamine <=> Phosphatidate. Phosphatidylethanolamine + H2O <=> Ethanolamine + Phosphatidate (R02051, EC 3.1.4.4). Catalysed by phospholipase D3/4: 132304541.
- Phosphatidylcholine <=> Phosphatidate. Phosphatidylcholine + H2O <=> Phosphatidate + Choline (R01310, EC 3.1.4.4). Catalysed by phospholipase D3/4: 132304541.
- 1,2-Diacyl-sn-glycerol <=> Phosphatidate. ATP + 1,2-Diacyl-sn-glycerol <=> ADP + Phosphatidate (R02240, EC 2.7.1.107). Catalysed by diacylglycerol kinase (ATP): 132287011.
- Links 1,2-Diacyl-sn-glycerol and Triacylglycerol. Phospholipid + 1,2-Diacyl-sn-glycerol <=> Lysophospholipid + Triacylglycerol (R05333, EC 2.3.1.158). Catalysed by phospholipid:diacylglycerol acyltransferase: 132277075.
- Links 1,2-Diacyl-sn-glycerol and Sulfoquinovosyldiacylglycerol. UDP-6-sulfoquinovose + 1,2-Diacyl-sn-glycerol <=> Sulfoquinovosyldiacylglycerol + UDP (R06867). Catalysed by sulfoquinovosyltransferase: 132313260.
- Phosphatidylcholine <=> (9Z,12Z,15Z)-Octadecatrienoic acid. Phosphatidylcholine + H2O <=> 1-Acyl-sn-glycero-3-phosphocholine + (9Z,12Z,15Z)-Octadecatrienoic acid (R07859, EC 3.1.1.4). Catalysed by secretory phospholipase A2: 132279024.
- Phosphatidylcholine <=> (9Z,12Z,15Z)-Octadecatrienoic acid. Phosphatidylcholine + H2O <=> 2-Acyl-sn-glycero-3-phosphocholine + (9Z,12Z,15Z)-Octadecatrienoic acid (R07860, EC 3.1.1.32). Catalysed by phospholipase A1: 132279488.
- Phosphatidylserine <=> Phosphatidylethanolamine. Phosphatidylethanolamine + L-Serine <=> Phosphatidylserine + Ethanolamine (R07376, EC 2.7.8.29). Catalysed by phosphatidylserine synthase 2: 132295400.
- L-Glutamate 5-semialdehyde <=> L-Glutamyl 5-phosphate. L-Glutamate 5-semialdehyde + Orthophosphate + NADP+ <=> L-Glutamyl 5-phosphate + NADPH + H+ (R03313, EC 1.2.1.41). Catalysed by delta-1-pyrroline-5-carboxylate synthetase: 132270890.
- N-Acetyl-L-glutamate 5-semialdehyde <=> N-Acetyl-L-glutamate 5-phosphate. N-Acetyl-L-glutamate 5-semialdehyde + Orthophosphate + NADP+ <=> N-Acetyl-L-glutamate 5-phosphate + NADPH + H+ (R03443, EC 1.2.1.38). Catalysed by N-acetyl-gamma-glutamyl-phosphate reductase: 132309182.
- sn-Glycerol 3-phosphate <=> Glycerone phosphate. sn-Glycerol 3-phosphate + FAD <=> Glycerone phosphate + FADH2 (R00848, EC 1.1.5.3). Catalysed by glycerol-3-phosphate dehydrogenase: 132271094.
- 3-Methoxy-4-hydroxy-5-polyprenylbenzoate <=> 2-Polyprenyl-6-methoxyphenol. 3-Methoxy-4-hydroxy-5-polyprenylbenzoate <=> 2-Polyprenyl-6-methoxyphenol + CO2 (R08772, EC 4.1.1.130). Catalysed by 4-hydroxy-3-methoxy-5-polyprenylbenzoate decarboxylase: 132302761.
- D-Fructose 1,6-bisphosphate <=> Glycerone phosphate + D-Glyceraldehyde 3-phosphate (R01068, EC 4.1.2.13). Catalysed by fructose-bisphosphate aldolase, class I: 132302569.
- 2-Oxoadipate <=> Glutaryl-CoA. 2-Oxoadipate + CoA + NAD+ <=> Glutaryl-CoA + CO2 + NADH + H+ (R01933, EC 1.2.1.-). Catalysed by 2-oxoglutarate dehydrogenase E2 component (dihydrolipoamide succinyltransferase): 132267226, 132308386.
- S-Adenosyl-L-methionine <=> S-Adenosylmethioninamine. S-Adenosyl-L-methionine + H+ <=> S-Adenosylmethioninamine + CO2 (R00178, EC 4.1.1.50). Catalysed by S-adenosylmethionine decarboxylase: 132275206.
- L-Arginine <=> Urea + L-Ornithine. L-Arginine + H2O <=> L-Ornithine + Urea (R00551, EC 3.5.3.1). Catalysed by arginase: 132276508.
- L-Arginine <=> Agmatine. L-Arginine <=> Agmatine + CO2 (R00566, EC 4.1.1.19). Catalysed by arginine decarboxylase: 132293924.
- Agmatine <=> N-Carbamoylputrescine. Agmatine + H2O <=> N-Carbamoylputrescine + Ammonia (R01416, EC 3.5.3.12). Catalysed by agmatine deiminase: 132282291.
- (S)-Malate <=> Fumarate. (S)-Malate <=> Fumarate + H2O (R01082, EC 4.2.1.2). Catalysed by fumarate hydratase, class II: 132268804.
- beta-D-Glucose 6-phosphate <=> D-Glucono-1,5-lactone 6-phosphate. beta-D-Glucose 6-phosphate + NADP+ <=> D-Glucono-1,5-lactone 6-phosphate + NADPH + H+ (R02736, EC 1.1.1.363, 1.1.1.49). Catalysed by glucose-6-phosphate 1-dehydrogenase: 132303402, 132307481.
- D-Glucono-1,5-lactone 6-phosphate <=> 6-Phospho-D-gluconate. D-Glucono-1,5-lactone 6-phosphate + H2O <=> 6-Phospho-D-gluconate (R02035, EC 3.1.1.31). Catalysed by 6-phosphogluconolactonase: 132294773.
- beta-D-Glucose 6-phosphate <=> D-Glucono-1,5-lactone 6-phosphate. beta-D-Glucose 6-phosphate + NAD+ <=> D-Glucono-1,5-lactone 6-phosphate + NADH + H+ (R10907, EC 1.1.1.363). Catalysed by glucose-6-phosphate 1-dehydrogenase: 132303402, 132307481.
- 1D-myo-Inositol 3-phosphate <=> myo-Inositol. 1D-myo-Inositol 3-phosphate + H2O <=> myo-Inositol + Orthophosphate (R01187, EC 3.1.3.25). Catalysed by myo-inositol-1(or 4)-monophosphatase: 132268377.
- Naringenin <=> Eriodictyol. Naringenin + [Reduced NADPH---hemoprotein reductase] + Oxygen <=> Eriodictyol + [Oxidized NADPH---hemoprotein reductase] + H2O (R02442, EC 1.14.14.82). Catalysed by flavonoid 3'-monooxygenase: 132280929.
- Eriodictyol <=> Taxifolin. Eriodictyol + 2-Oxoglutarate + Oxygen <=> Taxifolin + Succinate + CO2 (R03640, EC 1.14.11.9). Catalysed by naringenin 3-dioxygenase: 132266597.
- Pentahydroxyflavanone <=> Dihydromyricetin. Pentahydroxyflavanone + 2-Oxoglutarate + Oxygen <=> Dihydromyricetin + Succinate + CO2 (R05039, EC 1.14.11.9). Catalysed by naringenin 3-dioxygenase: 132266597.
- Apigenin <=> Luteolin. Apigenin + [Reduced NADPH---hemoprotein reductase] + Oxygen <=> Luteolin + [Oxidized NADPH---hemoprotein reductase] + H2O (R06537, EC 1.14.14.82). Catalysed by flavonoid 3'-monooxygenase: 132280929.
- Succinate <=> Succinyl-CoA. GTP + Succinate + CoA <=> GDP + Orthophosphate + Succinyl-CoA (R00432, EC 6.2.1.4). Catalysed by succinyl-CoA synthetase alpha subunit: 132276108, 132303288; succinyl-CoA synthetase beta subunit: 132306775.
- Succinate <=> Succinyl-CoA. ITP + Succinate + CoA <=> IDP + Orthophosphate + Succinyl-CoA (R00727, EC 6.2.1.4). Catalysed by succinyl-CoA synthetase alpha subunit: 132276108, 132303288; succinyl-CoA synthetase beta subunit: 132306775.
- L-Threonine <=> Glycine. L-Threonine <=> Glycine + Acetaldehyde (R00751, EC 4.1.2.48). Catalysed by threonine aldolase: 132311716.
- L-Threonine <=> 2-Oxobutanoate. L-Threonine <=> 2-Oxobutanoate + Ammonia (R00996, EC 4.3.1.19). Catalysed by threonine dehydratase: 132312965.
- Geranyl diphosphate <=> all-trans-Nonaprenyl diphosphate. Geranyl diphosphate + 7 Isopentenyl diphosphate <=> all-trans-Nonaprenyl diphosphate + 7 Diphosphate (R09250, EC 2.5.1.84). Catalysed by all-trans-nonaprenyl-diphosphate synthase: 132307590.
- delta-Carotene <=> epsilon-Carotene (R07840, EC 5.5.1.18). Catalysed by lycopene epsilon-cyclase: 132275949.
- Links Echinenone and 3'-Hydroxyechinenone. Echinenone + 2 Reduced ferredoxin + H+ + Oxygen <=> 3'-Hydroxyechinenone + 2 Oxidized ferredoxin + H2O (R07561, EC 1.14.15.24). Catalysed by beta-carotene 3-hydroxylase: 132271737.
- Links 3'-Hydroxyechinenone and Adonixanthin. 3'-Hydroxyechinenone + 2 Reduced ferredoxin + H+ + Oxygen <=> Adonixanthin + 2 Oxidized ferredoxin + H2O (R07569, EC 1.14.15.24). Catalysed by beta-carotene 3-hydroxylase: 132271737.
- Echinenone <=> 3-Hydroxyechinenone. Echinenone + 2 Reduced ferredoxin + H+ + Oxygen <=> 3-Hydroxyechinenone + 2 Oxidized ferredoxin + H2O (R07562, EC 1.14.15.24). Catalysed by beta-carotene 3-hydroxylase: 132271737.
- 3-Hydroxyechinenone <=> Adonixanthin. 3-Hydroxyechinenone + 2 Reduced ferredoxin + H+ + Oxygen <=> Adonixanthin + 2 Oxidized ferredoxin + H2O (R07570, EC 1.14.15.24). Catalysed by beta-carotene 3-hydroxylase: 132271737.
- Dihydrokaempferol <=> Taxifolin. Dihydrokaempferol + [Reduced NADPH---hemoprotein reductase] + Oxygen <=> Taxifolin + [Oxidized NADPH---hemoprotein reductase] + H2O (R03124, EC 1.14.14.82). Catalysed by flavonoid 3'-monooxygenase: 132280929.
- Kaempferol <=> Quercetin. Kaempferol + [Reduced NADPH---hemoprotein reductase] + Oxygen <=> Quercetin + [Oxidized NADPH---hemoprotein reductase] + H2O (R06538, EC 1.14.14.82). Catalysed by flavonoid 3'-monooxygenase: 132280929.
- cis-3,4-Leucopelargonidin <=> Afzelechin. cis-3,4-Leucopelargonidin + NADPH + H+ <=> Afzelechin + NADP+ + H2O (R06615, EC 1.17.1.3). Catalysed by leucoanthocyanidin reductase: 132302663.
- AMP <=> ADP. ATP + AMP <=> 2 ADP (R00127, EC 2.7.4.3). Catalysed by adenylate kinase: 132304533.
- IMP <=> 1-(5'-Phosphoribosyl)-5-formamido-4-imidazolecarboxamide. IMP + H2O <=> 1-(5'-Phosphoribosyl)-5-formamido-4-imidazolecarboxamide (R01127, EC 3.5.4.10). Catalysed by phosphoribosylaminoimidazolecarboxamide formyltransferase / IMP cyclohydrolase: 132303768.
- Xanthosine 5'-phosphate <=> Xanthine. Xanthosine 5'-phosphate + Diphosphate <=> Xanthine + 5-Phospho-alpha-D-ribose 1-diphosphate (R02142, EC 2.4.2.8). Catalysed by hypoxanthine phosphoribosyltransferase: 132274281.
- Ethanol <=> Acetaldehyde. Ethanol + NAD+ <=> Acetaldehyde + NADH + H+ (R00754, EC 1.1.1.1). Catalysed by S-(hydroxymethyl)glutathione dehydrogenase / alcohol dehydrogenase: 132306700.
- 5-Phosphoribosylamine <=> 5-Phospho-alpha-D-ribose 1-diphosphate. 5-Phosphoribosylamine + Diphosphate + L-Glutamate <=> L-Glutamine + 5-Phospho-alpha-D-ribose 1-diphosphate + H2O (R01072, EC 2.4.2.14). Catalysed by amidophosphoribosyltransferase: 132300820.
- Butanoyl-CoA <=> Crotonoyl-CoA. Butanoyl-CoA + FAD <=> FADH2 + Crotonoyl-CoA (R01175, EC 1.3.8.7). Catalysed by acyl-CoA dehydrogenase: 132293933.
- L-Asparagine <=> 3-Cyano-L-alanine. L-Asparagine <=> 3-Cyano-L-alanine + H2O (R01267, EC 3.5.5.4, 4.2.1.65). Catalysed by beta-cyano-L-alanine hydratase/nitrilase: 132270585.
- alpha-D-Glucose <=> beta-D-Glucose (R01602, EC 5.1.3.3). Catalysed by aldose 1-epimerase: 132282299.
- Long-chain alcohol <=> Wax ester. Long-chain acyl-CoA + Long-chain alcohol <=> CoA + Wax ester (R13459, EC 2.3.1.75). Catalysed by long-chain-alcohol O-fatty-acyltransferase: 132308384.
- (S)-3-Hydroxybutanoyl-CoA <=> Crotonoyl-CoA. (S)-3-Hydroxybutanoyl-CoA <=> Crotonoyl-CoA + H2O (R03026, EC 4.2.1.17). Catalysed by enoyl-CoA hydratase: 132291130.
- (S)-2-Methylbutanoyl-CoA <=> 2-Methylbut-2-enoyl-CoA. (S)-2-Methylbutanoyl-CoA + Acceptor <=> 2-Methylbut-2-enoyl-CoA + Reduced acceptor (R03172, EC 1.3.8.7). Catalysed by acyl-CoA dehydrogenase: 132293933.
- Lathosterol <=> 5alpha-Cholest-8-en-3beta-ol (R03353, EC 5.3.3.5). Catalysed by cholestenol Delta-isomerase: 132293256.
- 1-(5'-Phosphoribosyl)-5-amino-4-(N-succinocarboxamide)-imidazole <=> 1-(5'-Phosphoribosyl)-5-amino-4-imidazolecarboxamide. 1-(5'-Phosphoribosyl)-5-amino-4-(N-succinocarboxamide)-imidazole <=> Fumarate + 1-(5'-Phosphoribosyl)-5-amino-4-imidazolecarboxamide (R04559, EC 4.3.2.2). Catalysed by adenylosuccinate lyase: 132312135.
- 1-(5'-Phosphoribosyl)-5-amino-4-imidazolecarboxamide <=> 1-(5'-Phosphoribosyl)-5-formamido-4-imidazolecarboxamide. 10-Formyltetrahydrofolate + 1-(5'-Phosphoribosyl)-5-amino-4-imidazolecarboxamide <=> Tetrahydrofolate + 1-(5'-Phosphoribosyl)-5-formamido-4-imidazolecarboxamide (R04560, EC 2.1.2.3). Catalysed by phosphoribosylaminoimidazolecarboxamide formyltransferase / IMP cyclohydrolase: 132303768.
- (2S,3S)-3-Hydroxy-2-methylbutanoyl-CoA <=> 2-Methylbut-2-enoyl-CoA. (2S,3S)-3-Hydroxy-2-methylbutanoyl-CoA <=> 2-Methylbut-2-enoyl-CoA + H2O (R04204, EC 4.2.1.17). Catalysed by enoyl-CoA hydratase: 132291130.
- Chlorophyllide <=> Chlorophyll a. Chlorophyll a + H2O <=> Chlorophyllide + Phytol (R05618, EC 3.1.1.14). Catalysed by chlorophyllase: 132298563.
- Chlorophyllide <=> Chlorophyll a. Chlorophyllide + Phytyl diphosphate <=> Chlorophyll a + Diphosphate (R06284, EC 2.5.1.62). Catalysed by chlorophyll/bacteriochlorophyll a synthase: 132313318.
- Chlorophyllide <=> 7(1)-Hydroxychlorophyllide a. Chlorophyllide + Oxygen + NADPH + H+ <=> 7(1)-Hydroxychlorophyllide a + H2O + NADP+ (R08203, EC 1.14.13.122). Catalysed by chlorophyllide a oxygenase: 132273716.
- 7(1)-Hydroxychlorophyllide a <=> Chlorophyllide b. 7(1)-Hydroxychlorophyllide a + Oxygen + NADPH + H+ <=> Chlorophyllide b + 2 H2O + NADP+ (R08204, EC 1.14.13.122). Catalysed by chlorophyllide a oxygenase: 132273716.
- Chlorophyllide b <=> Chlorophyll b. Chlorophyllide b + Phytyl diphosphate <=> Chlorophyll b + Diphosphate (R09067, EC 2.5.1.62). Catalysed by chlorophyll/bacteriochlorophyll a synthase: 132313318.
- 7(1)-Hydroxychlorophyll a <=> Chlorophyll a. 7(1)-Hydroxychlorophyll a + 2 Reduced ferredoxin + 2 H+ <=> Chlorophyll a + 2 Oxidized ferredoxin + H2O (R09071, EC 1.17.7.2). Catalysed by 7-hydroxymethyl chlorophyll a reductase: 132274918.
- Chlorophyllide b <=> Chlorophyll b. Chlorophyll b + H2O <=> Chlorophyllide b + Phytol (R09068, EC 3.1.1.14). Catalysed by chlorophyllase: 132298563.
- Bacteriochlorophyllide a <=> Geranylgeranyl bacteriochlorophyllide a. Geranylgeranyl diphosphate + Bacteriochlorophyllide a <=> Geranylgeranyl bacteriochlorophyllide a + Diphosphate (R11514, EC 2.5.1.133). Catalysed by chlorophyll/bacteriochlorophyll a synthase: 132313318.
- Leucocyanidin <=> (+)-Catechin. Leucocyanidin + NADPH + H+ <=> (+)-Catechin + NADP+ + H2O (R06532, EC 1.17.1.3). Catalysed by leucoanthocyanidin reductase: 132302663.
- Leucodelphinidin <=> (+)-Gallocatechin. Leucodelphinidin + NADPH + H+ <=> (+)-Gallocatechin + NADP+ + H2O (R06533, EC 1.17.1.3). Catalysed by leucoanthocyanidin reductase: 132302663.
- Lathosterol <=> 7-Dehydrocholesterol. Lathosterol + 2 Ferrocytochrome b5 + Oxygen + 2 H+ <=> 7-Dehydrocholesterol + 2 Ferricytochrome b5 + 2 H2O (R07215, EC 1.14.19.20). Catalysed by Delta7-sterol 5-desaturase: 132285064.
- 1,7-Dimethylxanthine <=> 1,7-Dimethyluric acid. 1,7-Dimethylxanthine + Oxygen + H2O <=> 1,7-Dimethyluric acid + Hydrogen peroxide (R07977, EC 1.17.3.2). Catalysed by xanthine dehydrogenase/oxidase: 132311368.
- (2E,6E)-Farnesol <=> 2-trans,6-trans-Farnesal. (2E,6E)-Farnesol + NAD+ <=> 2-trans,6-trans-Farnesal + NADH + H+ (R10412, EC 1.1.1.354). Catalysed by NAD+-dependent farnesol dehydrogenase: 132275882.
- Very-long-chain (3R)-3-hydroxyacyl-CoA <=> Very-long-chain trans-2,3-dehydroacyl-CoA. Very-long-chain (3R)-3-hydroxyacyl-CoA <=> Very-long-chain trans-2,3-dehydroacyl-CoA + H2O (R10827, EC 4.2.1.134). Catalysed by very-long-chain (3R)-3-hydroxyacyl-CoA dehydratase: 132267107.
- Very-long-chain trans-2,3-dehydroacyl-CoA <=> Very-long-chain acyl-CoA. Very-long-chain acyl-CoA + NADP+ <=> Very-long-chain trans-2,3-dehydroacyl-CoA + NADPH + H+ (R10828, EC 1.3.1.93). Catalysed by very-long-chain enoyl-CoA reductase: 132312045.
- Bacteriochlorophyll a <=> Geranylgeranyl bacteriochlorophyllide a. Bacteriochlorophyll a + 3 NADP+ <=> Geranylgeranyl bacteriochlorophyllide a + 3 NADPH + 3 H+ (R11226, EC 1.3.1.111). Catalysed by geranylgeranyl diphosphate/geranylgeranyl-bacteriochlorophyllide a reductase: 132286951.
- 9-Hydroxy-12-oxo-10(E),15(Z)-octadecadienoic acid <=> 9-Hydroxy-12-oxo-15(Z)-octadecenoic acid. 9-Hydroxy-12-oxo-10(E),15(Z)-octadecadienoic acid + NADPH + H+ <=> 9-Hydroxy-12-oxo-15(Z)-octadecenoic acid + NADP+ (R12141, EC 1.3.1.-). Catalysed by chloroplastic oxoene reductase: 132306629.
- UDP-glucose <=> alpha,alpha'-Trehalose 6-phosphate. UDP-glucose + alpha-D-Glucose 6-phosphate <=> UDP + alpha,alpha'-Trehalose 6-phosphate (R02737, EC 2.4.1.15). Catalysed by trehalose 6-phosphate synthase/phosphatase: 132303030, 132303552.
- alpha,alpha'-Trehalose 6-phosphate <=> alpha,alpha-Trehalose. alpha,alpha'-Trehalose 6-phosphate + H2O <=> alpha,alpha-Trehalose + Orthophosphate (R02778, EC 3.1.3.12). Catalysed by trehalose 6-phosphate synthase/phosphatase: 132303030, 132303552.
- Links UDP-glucose and UDP-6-sulfoquinovose. UDP-glucose + Sulfite <=> UDP-6-sulfoquinovose + H2O (R05775, EC 3.13.1.1). Catalysed by UDP-sulfoquinovose synthase: 132303687.
- Episterol + 2 Ferrocytochrome b5 + Oxygen + 2 H+ <=> 5,7,24(28)-Ergostatrienol + 2 Ferricytochrome b5 + 2 H2O (R07505). Catalysed by Delta7-sterol 5-desaturase: 132285064.

Other genes on the map:
- 132295105: pyruvate, orthophosphate dikinase [K01006; EC 2.7.9.1]
- 132270484: N-carbamoylputrescine amidase [K12251; EC 3.5.1.53]
- 132277261: PHYB activation tagged suppressor 1 [K15639; EC 1.14.-.-]

The pathway described above: Biosynthesis of secondary metabolites - Cornus florida (flowering dogwood)
KEGG pathway cflo01110

Modules complete in this genome:
- Monolignol biosynthesis, phenylalanine/tyrosine => monolignol (M00039)
- Glyoxylate cycle (M00012)
- Lutein biosynthesis, plants, lycopene => lutein (M01040)
- Zeaxanthin biosynthesis, lycopene => beta-carotene => zeaxanthin (M01045)
